A KEGG organism pathway
Organism: Bacillus subtilis subsp. subtilis 6051-HGW (Prokaryotes > Bacteria > Bacilli > Bacillus)
Projected from a reference pathway through KEGG orthologs, so not all of it need apply to this organism.

## Reaction sequence 1
Step 1: 5-Phospho-alpha-D-ribose 1-diphosphate + L-Glutamine => 5-Phosphoribosylamine. 5-Phosphoribosylamine + Diphosphate + L-Glutamate <=> L-Glutamine + 5-Phospho-alpha-D-ribose 1-diphosphate + H2O (R01072, EC 2.4.2.14). Catalysed by amidophosphoribosyltransferase: purF (BSU6051_06490).
Step 2: 5-Phosphoribosylamine => 5'-Phosphoribosylglycinamide. ATP + 5-Phosphoribosylamine + Glycine <=> ADP + Orthophosphate + 5'-Phosphoribosylglycinamide (R04144, EC 6.3.4.13). Catalysed by phosphoribosylamine---glycine ligase: purD (BSU6051_06530).
Step 3: 5'-Phosphoribosylglycinamide => 5'-Phosphoribosyl-N-formylglycinamide. 10-Formyltetrahydrofolate + 5'-Phosphoribosylglycinamide <=> Tetrahydrofolate + 5'-Phosphoribosyl-N-formylglycinamide (R04325, EC 2.1.2.2). Catalysed by phosphoribosylglycinamide formyltransferase 1: purN (BSU6051_06510). Alternatively: Formate + ATP + 5'-Phosphoribosylglycinamide <=> ADP + Orthophosphate + 5'-Phosphoribosyl-N-formylglycinamide (R06974, EC 6.3.1.21). Catalysed by phosphoribosylglycinamide formyltransferase 2: purT (BSU6051_02230).
Step 4: 5'-Phosphoribosyl-N-formylglycinamide => 2-(Formamido)-N1-(5'-phosphoribosyl)acetamidine. ATP + 5'-Phosphoribosyl-N-formylglycinamide + L-Glutamine + H2O <=> ADP + Orthophosphate + 2-(Formamido)-N1-(5'-phosphoribosyl)acetamidine + L-Glutamate (R04463, EC 6.3.5.3). Catalysed by phosphoribosylformylglycinamidine synthase subunit PurS: purS (BSU6051_06460); phosphoribosylformylglycinamidine synthase subunit PurQ / glutaminase: purQ (BSU6051_06470); phosphoribosylformylglycinamidine synthase subunit PurL: purL (BSU6051_06480).
Step 5: 2-(Formamido)-N1-(5'-phosphoribosyl)acetamidine => Aminoimidazole ribotide. ATP + 2-(Formamido)-N1-(5'-phosphoribosyl)acetamidine <=> ADP + Orthophosphate + Aminoimidazole ribotide (R04208, EC 6.3.3.1). Catalysed by phosphoribosylformylglycinamidine cyclo-ligase: purM (BSU6051_06500).
Step 6: Aminoimidazole ribotide => 5-Carboxyamino-1-(5-phospho-D-ribosyl)imidazole. ATP + Aminoimidazole ribotide + HCO3- <=> ADP + Orthophosphate + 5-Carboxyamino-1-(5-phospho-D-ribosyl)imidazole (R07404, EC 6.3.4.18). Catalysed by 5-(carboxyamino)imidazole ribonucleotide synthase: purK (BSU6051_06430).
Step 7: 5-Carboxyamino-1-(5-phospho-D-ribosyl)imidazole <=> 1-(5-Phospho-D-ribosyl)-5-amino-4-imidazolecarboxylate (R07405, EC 5.4.99.18). Catalysed by 5-(carboxyamino)imidazole ribonucleotide mutase: purE (BSU6051_06420).
Step 8: 1-(5-Phospho-D-ribosyl)-5-amino-4-imidazolecarboxylate <=> 1-(5'-Phosphoribosyl)-5-amino-4-(N-succinocarboxamide)-imidazole. ATP + 1-(5-Phospho-D-ribosyl)-5-amino-4-imidazolecarboxylate + L-Aspartate <=> ADP + Orthophosphate + 1-(5'-Phosphoribosyl)-5-amino-4-(N-succinocarboxamide)-imidazole (R04591, EC 6.3.2.6). Catalysed by phosphoribosylaminoimidazole-succinocarboxamide synthase: purC (BSU6051_06450).
Step 9: 1-(5'-Phosphoribosyl)-5-amino-4-(N-succinocarboxamide)-imidazole <=> 1-(5'-Phosphoribosyl)-5-amino-4-imidazolecarboxamide. 1-(5'-Phosphoribosyl)-5-amino-4-(N-succinocarboxamide)-imidazole <=> Fumarate + 1-(5'-Phosphoribosyl)-5-amino-4-imidazolecarboxamide (R04559, EC 4.3.2.2). Catalysed by adenylosuccinate lyase: purB (BSU6051_06440).
Step 10: 1-(5'-Phosphoribosyl)-5-amino-4-imidazolecarboxamide => 1-(5'-Phosphoribosyl)-5-formamido-4-imidazolecarboxamide. 10-Formyltetrahydrofolate + 1-(5'-Phosphoribosyl)-5-amino-4-imidazolecarboxamide <=> Tetrahydrofolate + 1-(5'-Phosphoribosyl)-5-formamido-4-imidazolecarboxamide (R04560, EC 2.1.2.3). Catalysed by phosphoribosylaminoimidazolecarboxamide formyltransferase / IMP cyclohydrolase: purH (BSU6051_06520).
Step 11: 1-(5'-Phosphoribosyl)-5-formamido-4-imidazolecarboxamide <=> IMP. IMP + H2O <=> 1-(5'-Phosphoribosyl)-5-formamido-4-imidazolecarboxamide (R01127, EC 3.5.4.10). Catalysed by phosphoribosylaminoimidazolecarboxamide formyltransferase / IMP cyclohydrolase: purH.

## Reaction sequence 2 (genes listed for only part of it)
Step 1: AMP => IMP. Reaction R00181. No gene is listed for this step.
Step 2: IMP => Inosine. IMP + H2O <=> Inosine + Orthophosphate (R01126, EC 3.1.3.5). Catalysed by 2',3'-cyclic-nucleotide 2'-phosphodiesterase / 3'-nucleotidase / 5'-nucleotidase: yfkN (BSU6051_07840).
Step 3: From the substrate of step 1: AMP => Adenosine. AMP + H2O <=> Adenosine + Orthophosphate (R00183, EC 3.1.3.5). Catalysed by 2',3'-cyclic-nucleotide 2'-phosphodiesterase / 3'-nucleotidase / 5'-nucleotidase: yfkN.
Step 4: Adenosine => Inosine. Adenosine + H2O <=> Inosine + Ammonia (R01560, EC 3.5.4.4). Catalysed by purine-nucleoside/S-methyl-5'-thioadenosine phosphorylase / adenosine deaminase: ylmD (BSU6051_15370).
Step 5: Inosine <=> Hypoxanthine. Inosine + Orthophosphate <=> Hypoxanthine + alpha-D-Ribose 1-phosphate (R01863, EC 2.4.2.1). Catalysed by purine-nucleoside phosphorylase: pupG (BSU6051_23490); purine-nucleoside phosphorylase: deoD (BSU6051_19630); purine-nucleoside/S-methyl-5'-thioadenosine phosphorylase / adenosine deaminase: ylmD.
Step 6: Hypoxanthine => Xanthine. Hypoxanthine + NAD+ + H2O <=> Xanthine + NADH + H+ (R01768, EC 1.17.1.4). Catalysed by xanthine dehydrogenase molybdenum-binding subunit: pucD (BSU6051_32480); xanthine dehydrogenase FAD-binding subunit: pucC (BSU6051_32490); xanthine dehydrogenase iron-sulfur-binding subunit: pucE (BSU6051_32470).
Step 7: Xanthine => Urate. Xanthine + NAD+ + H2O <=> Urate + NADH + H+ (R02103, EC 1.17.1.4). Catalysed by xanthine dehydrogenase molybdenum-binding subunit: pucD; xanthine dehydrogenase FAD-binding subunit: pucC; xanthine dehydrogenase iron-sulfur-binding subunit: pucE.

## Reaction sequence 3
Step 1: IMP => Xanthosine 5'-phosphate. IMP + NAD+ + H2O <=> Xanthosine 5'-phosphate + NADH + H+ (R01130, EC 1.1.1.205). Catalysed by IMP dehydrogenase: guaB (BSU6051_00090).
Step 2: Xanthosine 5'-phosphate => GMP. ATP + Xanthosine 5'-phosphate + Ammonia <=> AMP + Diphosphate + GMP (R01230, EC 6.3.5.2). Catalysed by GMP synthase (glutamine-hydrolysing): guaA (BSU6051_06360). Alternatively: ATP + Xanthosine 5'-phosphate + L-Glutamine + H2O <=> AMP + Diphosphate + GMP + L-Glutamate (R01231, EC 6.3.5.2). Catalysed by GMP synthase (glutamine-hydrolysing): guaA.
Step 3: GMP <=> GDP. ATP + GMP <=> ADP + GDP (R00332, EC 2.7.4.8). Catalysed by guanylate kinase: gmk (BSU6051_15680).
Step 4: GDP <=> GTP. ATP + GDP <=> ADP + GTP (R00330, EC 2.7.4.6). Catalysed by nucleoside-diphosphate kinase: ndk (BSU6051_22730).

## Reaction sequence 4
Step 1: IMP => N6-(1,2-Dicarboxyethyl)-AMP. GTP + IMP + L-Aspartate <=> GDP + Orthophosphate + N6-(1,2-Dicarboxyethyl)-AMP (R01135, EC 6.3.4.4). Catalysed by adenylosuccinate synthase: purA (BSU6051_40420).
Step 2: N6-(1,2-Dicarboxyethyl)-AMP => AMP. N6-(1,2-Dicarboxyethyl)-AMP <=> Fumarate + AMP (R01083, EC 4.3.2.2). Catalysed by adenylosuccinate lyase: purB.
Step 3: AMP <=> ADP. ATP + AMP <=> 2 ADP (R00127, EC 2.7.4.3). Catalysed by adenylate kinase: adk (BSU6051_01370).
Step 4: ADP <=> ATP. ATP + NDP <=> ADP + Nucleoside triphosphate (R00331, EC 2.7.4.6). Catalysed by nucleoside-diphosphate kinase: ndk.

## Reaction sequence 5
Step 1: ADP => dADP. dADP + Thioredoxin disulfide + H2O <=> Thioredoxin + ADP (R02017, EC 1.17.4.1). Catalysed by ribonucleoside-diphosphate reductase alpha chain: nrdE (BSU6051_17380); ribonucleoside-diphosphate reductase beta chain: nrdF (BSU6051_17390).
Step 2: dADP <=> dATP. ATP + dADP <=> ADP + dATP (R01137, EC 2.7.4.6). Catalysed by nucleoside-diphosphate kinase: ndk.
Step 3: New starting compound: GDP => dGDP. dGDP + Thioredoxin disulfide + H2O <=> GDP + Thioredoxin (R02019, EC 1.17.4.1). Catalysed by ribonucleoside-diphosphate reductase alpha chain: nrdE; ribonucleoside-diphosphate reductase beta chain: nrdF.
Step 4: dGDP <=> dGTP. ATP + dGDP <=> ADP + dGTP (R01857, EC 2.7.4.6). Catalysed by nucleoside-diphosphate kinase: ndk.
Step 5: New starting compound: CDP => dCDP. dCDP + Thioredoxin disulfide + H2O <=> Thioredoxin + CDP (R02024, EC 1.17.4.1). Catalysed by ribonucleoside-diphosphate reductase alpha chain: nrdE; ribonucleoside-diphosphate reductase beta chain: nrdF.
Step 6: dCDP => dCTP. ATP + dCDP <=> ADP + dCTP (R02326, EC 2.7.4.6). Catalysed by nucleoside-diphosphate kinase: ndk.
Step 7: New starting compound: UDP => dUDP. dUDP + Thioredoxin disulfide + H2O <=> Thioredoxin + UDP (R02018, EC 1.17.4.1). Catalysed by ribonucleoside-diphosphate reductase alpha chain: nrdE; ribonucleoside-diphosphate reductase beta chain: nrdF.
Step 8: dUDP => dUTP. ATP + dUDP <=> ADP + dUTP (R02331, EC 2.7.4.6). Catalysed by nucleoside-diphosphate kinase: ndk.

## Reaction sequence 6
Step 1: GMP => Guanosine. GMP + H2O <=> Guanosine + Orthophosphate (R01227, EC 3.1.3.5). Catalysed by 2',3'-cyclic-nucleotide 2'-phosphodiesterase / 3'-nucleotidase / 5'-nucleotidase: yfkN.
Step 2: Guanosine <=> Guanine. Guanosine + Orthophosphate <=> Guanine + alpha-D-Ribose 1-phosphate (R02147, EC 2.4.2.1). Catalysed by purine-nucleoside phosphorylase: pupG; purine-nucleoside phosphorylase: deoD; purine-nucleoside/S-methyl-5'-thioadenosine phosphorylase / adenosine deaminase: ylmD.
Step 3: Guanine => Xanthine. Guanine + H2O <=> Xanthine + Ammonia (R01676, EC 3.5.4.3). Catalysed by guanine deaminase: guaD (BSU6051_13170).
Step 4: Xanthine => Urate. Reaction R02103 (pucD, pucC, pucE), as in step 7 of reaction sequence 2.

## Reaction sequence 7 (genes listed for only part of it)
Step 1: Xanthine => Urate. Reaction R02103 (pucD, pucC, pucE), as in step 7 of reaction sequence 2.
Step 2: Urate => 5-Hydroxyisourate. Urate + Oxygen + H2O <=> 5-Hydroxyisourate + Hydrogen peroxide (R02106, EC 1.7.3.3). Catalysed by urate oxidase / 2-oxo-4-hydroxy-4-carboxy-5-ureidoimidazoline decarboxylase: pucL (BSU6051_32450).
Step 3: 5-Hydroxyisourate => 5-Hydroxy-2-oxo-4-ureido-2,5-dihydro-1H-imidazole-5-carboxylate. 5-Hydroxyisourate + H2O <=> 5-Hydroxy-2-oxo-4-ureido-2,5-dihydro-1H-imidazole-5-carboxylate (R06601, EC 3.5.2.17). Catalysed by 5-hydroxyisourate hydrolase: pucM (BSU6051_32460).
Step 4: 5-Hydroxy-2-oxo-4-ureido-2,5-dihydro-1H-imidazole-5-carboxylate => (S)-Allantoin. 5-Hydroxy-2-oxo-4-ureido-2,5-dihydro-1H-imidazole-5-carboxylate <=> (S)-Allantoin + CO2 (R06604, EC 4.1.1.97). Catalysed by urate oxidase / 2-oxo-4-hydroxy-4-carboxy-5-ureidoimidazoline decarboxylase: pucL.
Step 5: (S)-Allantoin <=> Allantoate. (S)-Allantoin + H2O <=> Allantoate (R02425, EC 3.5.2.5). Catalysed by allantoinase: pucH (BSU6051_32410).
Step 6: Allantoate <=> Urea. Reaction R02422. No gene is listed for this step.

## Further reactions
* D-Ribose 5-phosphate => 5-Phospho-alpha-D-ribose 1-diphosphate. ATP + D-Ribose 5-phosphate <=> AMP + 5-Phospho-alpha-D-ribose 1-diphosphate (R01049, EC 2.7.6.1). Catalysed by ribose-phosphate pyrophosphokinase: prs (BSU6051_00510).
* 1-(5'-Phosphoribosyl)-5-amino-4-imidazolecarboxamide <=> 5-Amino-4-imidazolecarboxyamide. 1-(5'-Phosphoribosyl)-5-amino-4-imidazolecarboxamide + Diphosphate <=> 5-Amino-4-imidazolecarboxyamide + 5-Phospho-alpha-D-ribose 1-diphosphate (R04378, EC 2.4.2.7). Catalysed by adenine phosphoribosyltransferase: apt (BSU6051_27610).
* Adenine => Hypoxanthine. Adenine + H2O <=> Hypoxanthine + Ammonia (R01244, EC 3.5.4.2). Catalysed by adenine deaminase: yerA (BSU6051_06560), adeC (BSU6051_14520).
* Hypoxanthine => IMP. IMP + Diphosphate <=> Hypoxanthine + 5-Phospho-alpha-D-ribose 1-diphosphate (R01132, EC 2.4.2.8). Catalysed by hypoxanthine phosphoribosyltransferase: hprT (BSU6051_00680).
* Adenine <=> Deoxyadenosine. Deoxyadenosine + Orthophosphate <=> Adenine + 2-Deoxy-D-ribose 1-phosphate (R02557, EC 2.4.2.1). Catalysed by purine-nucleoside phosphorylase: pupG; purine-nucleoside phosphorylase: deoD.
* Deoxyadenosine => dAMP. ATP + Deoxyadenosine <=> ADP + dAMP (R02089, EC 2.7.1.76). Catalysed by deoxyadenosine/deoxycytidine kinase: dck (BSU6051_00140).
* dAMP <=> dADP. ATP + dAMP <=> ADP + dADP (R01547, EC 2.7.4.3). Catalysed by adenylate kinase: adk.
* dAMP <=> Deoxyadenosine. dAMP + H2O <=> Deoxyadenosine + Orthophosphate (R02088, EC 3.1.3.5). Catalysed by 2',3'-cyclic-nucleotide 2'-phosphodiesterase / 3'-nucleotidase / 5'-nucleotidase: yfkN.
* Deoxyinosine <=> Hypoxanthine. Deoxyinosine + Orthophosphate <=> Hypoxanthine + 2-Deoxy-D-ribose 1-phosphate (R02748, EC 2.4.2.1). Catalysed by purine-nucleoside phosphorylase: pupG; purine-nucleoside phosphorylase: deoD.
* AMP <=> Adenine. AMP + Diphosphate <=> Adenine + 5-Phospho-alpha-D-ribose 1-diphosphate (R00190, EC 2.4.2.7). Catalysed by adenine phosphoribosyltransferase: apt.
* Adenosine <=> Adenine. Adenosine + Orthophosphate <=> Adenine + alpha-D-Ribose 1-phosphate (R01561, EC 2.4.2.1). Catalysed by purine-nucleoside phosphorylase: pupG; purine-nucleoside phosphorylase: deoD; purine-nucleoside/S-methyl-5'-thioadenosine phosphorylase / adenosine deaminase: ylmD.
* Xanthine => Xanthosine 5'-phosphate. Xanthosine 5'-phosphate + Diphosphate <=> Xanthine + 5-Phospho-alpha-D-ribose 1-diphosphate (R02142, EC 2.4.2.22, 2.4.2.8). Catalysed by hypoxanthine phosphoribosyltransferase: hprT; xanthine phosphoribosyltransferase: xpt (BSU6051_22070).
* Xanthosine 5'-phosphate => Xanthosine. Xanthosine 5'-phosphate + H2O <=> Xanthosine + Orthophosphate (R02719, EC 3.1.3.5). Catalysed by 2',3'-cyclic-nucleotide 2'-phosphodiesterase / 3'-nucleotidase / 5'-nucleotidase: yfkN.
* Xanthosine <=> Xanthine. Xanthosine + Orthophosphate <=> Xanthine + alpha-D-Ribose 1-phosphate (R02297, EC 2.4.2.1). Catalysed by purine-nucleoside phosphorylase: pupG; purine-nucleoside phosphorylase: deoD.
* Allantoate => (S)-Ureidoglycine. Allantoate + H2O <=> (S)-Ureidoglycine + Ammonia + CO2 (R02423, EC 3.5.3.9). Catalysed by allantoate deiminase: pucF (BSU6051_32530).
* Urea => HCO3- + Ammonia. Urea + 2 H2O <=> HCO3- + 2 Ammonia (R13420, EC 3.5.1.5). Catalysed by urease subunit alpha: ureC (BSU6051_36640); urease subunit beta: ureB (BSU6051_36650); urease subunit gamma: ureA (BSU6051_36660).
* (S)-Ureidoglycine => Glycine + Oxalureate. (S)-Ureidoglycine + Glyoxylate <=> Glycine + Oxalureate (R10908, EC 2.6.1.112). Catalysed by (S)-ureidoglycine---glyoxylate transaminase: pucG (BSU6051_32520).
* P1,P4-Bis(5'-adenosyl)tetraphosphate => ADP. P1,P4-Bis(5'-adenosyl)tetraphosphate + H2O <=> 2 ADP (R00125, EC 3.6.1.41). Catalysed by bis(5'-nucleosyl)-tetraphosphatase (symmetrical): yqeK (BSU6051_25630).
* GMP => IMP. IMP + Ammonia + NADP+ <=> GMP + NADPH + H+ (R01134, EC 1.7.1.7). Catalysed by GMP reductase: guaC (BSU6051_32130).
* Guanine => GMP. GMP + Diphosphate <=> Guanine + 5-Phospho-alpha-D-ribose 1-diphosphate (R01229, EC 2.4.2.22, 2.4.2.8). Catalysed by hypoxanthine phosphoribosyltransferase: hprT; xanthine phosphoribosyltransferase: xpt.
* dGTP => dGMP. dGTP + H2O <=> dGMP + Diphosphate (R01855, EC 3.6.1.-). Catalysed by XTP/dITP diphosphohydrolase: ysnA (BSU6051_28360).
* dGMP <=> Deoxyguanosine. dGMP + H2O <=> Deoxyguanosine + Orthophosphate (R01968, EC 3.1.3.5). Catalysed by 2',3'-cyclic-nucleotide 2'-phosphodiesterase / 3'-nucleotidase / 5'-nucleotidase: yfkN.
* Deoxyguanosine <=> dGMP. ATP + Deoxyguanosine <=> ADP + dGMP (R01967, EC 2.7.1.113). Catalysed by deoxyguanosine kinase: dgk (BSU6051_00150).
* dGMP <=> dGDP. ATP + dGMP <=> ADP + dGDP (R02090, EC 2.7.4.8). Catalysed by guanylate kinase: gmk.
* N6-Succino-2-amino-2'-deoxyadenylate => dZMP. N6-Succino-2-amino-2'-deoxyadenylate <=> dZMP + Fumarate (R12851, EC 4.3.2.2). Catalysed by adenylosuccinate lyase: purB.
* dZMP => dZDP. dZMP + ATP <=> dZDP + ADP (R12852, EC 2.7.4.8). Catalysed by guanylate kinase: gmk.
* dZDP => dZTP. dZDP + ATP <=> dZTP + ADP (R12853, EC 2.7.4.6). Catalysed by nucleoside-diphosphate kinase: ndk.
* Deoxyguanosine <=> Guanine. Deoxyguanosine + Orthophosphate <=> Guanine + 2-Deoxy-D-ribose 1-phosphate (R01969, EC 2.4.2.1). Catalysed by purine-nucleoside phosphorylase: pupG; purine-nucleoside phosphorylase: deoD.
* GTP => Guanosine 3'-diphosphate 5'-triphosphate. ATP + GTP <=> AMP + Guanosine 3'-diphosphate 5'-triphosphate (R00429, EC 2.7.6.5). Catalysed by GTP diphosphokinase / guanosine-3',5'-bis(diphosphate) 3'-diphosphatase: relA (BSU6051_27600); GTP pyrophosphokinase: yjbM (BSU6051_11600), ywaC (BSU6051_38480).
* Guanosine 3',5'-bis(diphosphate) <=> GDP. Guanosine 3',5'-bis(diphosphate) + H2O <=> GDP + Diphosphate (R00336, EC 3.1.7.2). Catalysed by GTP diphosphokinase / guanosine-3',5'-bis(diphosphate) 3'-diphosphatase: relA.
* IDP <=> ITP. ATP + IDP <=> ADP + ITP (R00722, EC 2.7.4.6). Catalysed by nucleoside-diphosphate kinase: ndk.
* ITP => IMP. ITP + H2O <=> IMP + Diphosphate (R00720, EC 3.6.1.66). Catalysed by XTP/dITP diphosphohydrolase: ysnA.
* ADP-ribose => D-Ribose 5-phosphate. ADP-ribose + H2O <=> AMP + D-Ribose 5-phosphate (R01054, EC 3.6.1.13, 3.6.1.-). Catalysed by ADP-ribose diphosphatase: nudF (BSU6051_23610).
* alpha-D-Ribose 1-phosphate <=> D-Ribose 5-phosphate (R01057, EC 5.4.2.2, 5.4.2.7). Catalysed by phosphoglucomutase: pgcA (BSU6051_09310); phosphopentomutase: drm (BSU6051_23500).
* XTP => Xanthosine 5'-phosphate. XTP + H2O <=> Xanthosine 5'-phosphate + Diphosphate (R02720, EC 3.6.1.66). Catalysed by XTP/dITP diphosphohydrolase: ysnA.
* dIDP <=> dITP. ATP + dIDP <=> ADP + dITP (R03530, EC 2.7.4.6). Catalysed by nucleoside-diphosphate kinase: ndk.
* dITP => 2'-Deoxyinosine 5'-phosphate. dITP + H2O <=> 2'-Deoxyinosine 5'-phosphate + Diphosphate (R03531, EC 3.6.1.66). Catalysed by XTP/dITP diphosphohydrolase: ysnA.
* 2',3'-Cyclic AMP => 3'-AMP. 2',3'-Cyclic AMP + H2O <=> 3'-AMP (R03537, EC 3.1.4.16). Catalysed by 2',3'-cyclic-nucleotide 2'-phosphodiesterase / 3'-nucleotidase / 5'-nucleotidase: yfkN; 2',3'-cyclic-nucleotide 2'-phosphodiesterase: ymdB (BSU6051_16970).
* 3'-AMP => Adenosine. 3'-AMP + H2O <=> Adenosine + Orthophosphate (R01562, EC 3.1.3.6). Catalysed by 2',3'-cyclic-nucleotide 2'-phosphodiesterase / 3'-nucleotidase / 5'-nucleotidase: yfkN.
* 2',3'-Cyclic GMP => Guanosine 3'-phosphate. 2',3'-Cyclic GMP + H2O <=> Guanosine 3'-phosphate (R05135, EC 3.1.4.16). Catalysed by 2',3'-cyclic-nucleotide 2'-phosphodiesterase / 3'-nucleotidase / 5'-nucleotidase: yfkN; 2',3'-cyclic-nucleotide 2'-phosphodiesterase: ymdB.
* Guanosine 3'-phosphate => Guanosine. Guanosine 3'-phosphate + H2O <=> Guanosine + Orthophosphate (R02148, EC 3.1.3.6). Catalysed by 2',3'-cyclic-nucleotide 2'-phosphodiesterase / 3'-nucleotidase / 5'-nucleotidase: yfkN.
* Sulfate => Adenylyl sulfate. ATP + Sulfate <=> Diphosphate + Adenylyl sulfate (R00529, EC 2.7.7.4). Catalysed by sulfate adenylyltransferase: yitA (BSU6051_10920), sat (BSU6051_15590).
* Adenylyl sulfate => 3'-Phosphoadenylyl sulfate. ATP + Adenylyl sulfate <=> ADP + 3'-Phosphoadenylyl sulfate (R00509, EC 2.7.1.25). Catalysed by adenylylsulfate kinase: yisZ (BSU6051_10910), cysC (BSU6051_15600).

The pathway described above: Purine metabolism - Bacillus subtilis subsp. subtilis 6051-HGW
KEGG pathway bsh00230
Class: Metabolism > Nucleotide metabolism

## Modules complete in this genome
* De novo purine biosynthesis, PRPP + glutamine => IMP (M00048)
* Adenine ribonucleotide biosynthesis, IMP => ADP,ATP (M00049)
* Guanine ribonucleotide biosynthesis, IMP => GDP,GTP (M00050)
* Deoxyribonucleotide biosynthesis, ADP/GDP/CDP/UDP => dATP/dGTP/dCTP/dUTP (M00053)
* PRPP biosynthesis, ribose-5P => PRPP (M00005)
* Guanine ribonucleotide degradation, GMP => Urate (M00959)
* Adenine ribonucleotide degradation, AMP => Urate (M00958)
